Streptomycin biosynthesis in an organism or community that the file does not name
Subsystem of gapfilled_cpd15560_c0 (C-CoMP-STC/GEM-mit1002), a genome-scale metabolic model of an organism or community that the file does not name. It holds 6 reactions and 7 genes.
The model file names no subsystems; reactions are grouped by the subsystem or pathway that their identifiers have in BiGG, VMH, KEGG or MetaCyc, so a group may be only a fragment of its pathway.

reaction | equation | compartment | EC | gene rule | PMID
rxn01675_c0: dTTP:alpha-D-glucose-1-phosphate thymidylyltransferase | Glucose-1-phosphate + TTP => PPi + dTDPglucose | cytosol | 2.7.7.24 | 3444 | -
rxn01997_c0: dTDPglucose 4,6-hydro-lyase | dTDPglucose => H2O + dTDP-4-oxo-6-deoxy-D-glucose | cytosol | 4.2.1.46 | 2737 or 3441 | -
rxn02000_c0: dTDP-4-dehydro-6-deoxy-D-glucose 3,5-epimerase | dTDP-4-oxo-6-deoxy-D-glucose <=> dTDP-4-oxo-L-rhamnose | cytosol | 5.1.3.13 | 3443 | -
rxn02003_c0: dTDP-6-deoxy-L-mannose:NADP+ 4-oxidoreductase | NADP + dTDP-rhamnose <=> NADPH + H+ + dTDP-4-oxo-L-rhamnose | cytosol | 1.1.1.133 | 3442 | -
rxn00883_c0: 1D-myo-Inositol 3-phosphate phosphohydrolase | H2O + Inositol 3-phosphate => Phosphate + L-Inositol | cytosol | 3.1.3.25 | 2709 | -
rxn00216_c0: ATP:D-glucose 6-phosphotransferase | ATP + D-Glucose => ADP + H+ + D-glucose-6-phosphate | cytosol | 2.7.1.1, 2.7.1.2 | 2321 | -